EMBL GEMs Anaerovorax odorimutans DSM 5092: genome-scale metabolic model of Anaerovorax odorimutans DSM 5092
Built automatically with CarveMe from the RefSeq genome (Machado et al. 2018, PMID 30192979).

The model has 1216 reactions, 912 metabolites and 557 genes. Metabolites by compartment: cytosol 656, periplasm 138, extracellular space 118.
The model file names no subsystems; reactions are grouped by the subsystem or pathway that their identifiers have in BiGG, VMH, KEGG or MetaCyc, so a group may be only a fragment of its pathway.

Subsystems (reactions, genes):
- Exchange and demand reactions: 118, 0
- Cell Envelope Biosynthesis: 97, 31
- Glycerophospholipid metabolism: 92, 8
- Nucleotide Salvage Pathway: 89, 47
- Transport, Inner Membrane: 81, 23
- Cofactor and Prosthetic Group Biosynthesis: 77, 63
- Transport, Outer Membrane Porin: 57, 1
- Transport: 56, 75
- Alternate Carbon Metabolism: 45, 45
- Membrane Lipid Metabolism: 44, 9
- Transport, extracellular: 32, 18
- Arginine and proline metabolism: 28, 27
- Tyrosine, Tryptophan, and Phenylalanine Metabolism: 22, 22
- Inorganic Ion Transport and Metabolism: 22, 13
- Purine and Pyrimidine Biosynthesis: 21, 23
- Glycolysis / Gluconeogenesis: 17, 19
- Valine, leucine, and isoleucine metabolism: 15, 13
- Reactions with no subsystem: 15, 17
- Murein Recycling: 14, 11
- Folate Metabolism: 14, 9
- Murein Biosynthesis: 13, 5
- Threonine and Lysine Metabolism: 13, 14
- Methionine Metabolism: 12, 8
- Pyruvate metabolism: 11, 13
- Cysteine Metabolism: 11, 12
- Histidine metabolism: 11, 11
- Amino acids and related molecules: 9, 5
- Membrane Metabolism: 9, 1
- Glycine and Serine Metabolism: 8, 7
- Transport, Outer Membrane: 7, 1
- Nitrogen metabolism: 7, 7
- Energy Metabolism: 7, 15
- Pentose phosphate pathway: 7, 6
- Nucleotides and nucleic acids: 7, 2
- Central Metabolism: 6, 4
- Citric Acid Cycle: 5, 4
- Vitamins and Cofactor Biosynthesis: 5, 3
- Alanine and Aspartate Metabolism: 5, 5
- Amino Acid Metabolism: 5, 7
- Butanoate metabolism: 4, 5
- Lipids: 4, 2
- Nucleotide Metabolism: 4, 3
- Methylglyoxal Metabolism: 4, 5
- Glutamate metabolism: 4, 3
- Anaplerotic Reactions: 4, 3
- Fatty Acid Degradation: 3, 3
- Riboflavin metabolism: 3, 2
- Lysine biosynthesis: 3, 2
- Aromatic Compound degradation: 3, 1
- Oxidative Phosphorylation: 3, 3
- Pyrimidine metabolism: 3, 3
- Folate biosynthesis: 3, 2
- Pyrimidine catabolism: 3, 3
- Fatty acid activation: 3, 1
- Fatty Acid Metabolism: 3, 0
- NAD Metabolism: 3, 3
- Nucleotides: 2, 3
- Tryptophan metabolism: 2, 1
- Alternate Carbon and Nitrogen source, Amines and Polyamines Metabolism: 2, 1
- Galactose metabolism: 2, 0
- Biomass and maintenance functions: 2, 3
- TCA cycle: 2, 2
- Gluconeogenesis: 2, 0
- Glycine, serine, alanine, and threonine metabolism: 2, 1
- 2PG transport: 1, 0
- Benzoate degradation: 1, 1
- Aminosugars metabolism: 1, 0
- Vitamins & Cofactor Biosynthesis: 1, 1
- 1 2 Propanediol Catabolism: 1, 1
- Phenylalanine, tyrosine and tryptophan biosynthesis: 1, 2
- Urea cycle/amino group metabolism: 1, 1
- Other Amino Acid Metabolism: 1, 1
- Other function: 1, 1
- Phenylacetyl-CoA pathway: 1, 0
- Fatty acid synthesis: 1, 0
- Calvin cycle/Pentose phosphate pathway: 1, 1
- Glutathione metabolism: 1, 0
- Nitrite metabolism: 1, 2
- Citrate cycle (TCA cycle): 1, 1
- Starch and sucrose metabolism: 1, 1
- Fructose and mannose metabolism: 1, 1
- Carbohydrates and related molecules: 1, 0
- Photosynthesis: 1, 2
- Nicotinate and nicotinamide metabolism: 1, 1
- Nitrate Reduction Pathway: 1, 0
- Phenylalanine metabolism: 1, 0
- Propanoate metabolism: 1, 1
- Glyoxylate and dicarboxylate metabolism: 1, 0
- Sulfur metabolism: 1, 0
- Cofactor and Prosthetic Group Metabolism: 1, 3
- ATP-driven transport: 1, 5
- Thiamine metabolism: 1, 0
- Aminosugar metabolism: 1, 3

Biomass reaction Biomass reaction: 0.000215957 10-Formyltetrahydrofolate + 0.497466 L-Alanine + 0.000215957 S-Adenosyl-L-methionine + 0.286451 L-Arginine + 0.233442 L-Asparagine + 0.233442 L-Aspartate + 52.4155 ATP + 0.00504062 Calcium + 0.00504062 Chloride + 0.000557809 Coenzyme A + 9.68419e-05 Co2+ + 0.129292 CTP + 0.000686609 Cu2+ + 0.0886878 L-Cysteine + 0.0253397 DATP + 0.0261638 DCTP + 0.0261638 DGTP + 0.0253397 DTTP + 0.000215957 Flavin adenine dinucleotide oxidized + 0.00650293 Fe2+ + 0.00756142 Fe3+ + 0.254849 L-Glutamine + 0.254849 L-Glutamate + 0.59329 Glycine + 0.208303 GTP + 47.0666 H2O + 0.0917461 L-Histidine + 0.281354 L-Isoleucine + 0.189029 Potassium + 0.436303 L-Leucine + 0.332324 L-Lysine + 0.148832 L-Methionine + 0.00840103 Magnesium + 0.000215957 5,10-Methylenetetrahydrofolate + 0.000669178 Mn2+ + 9.68419e-05 Menaquinol 8 + 0.00177318 Nicotinamide adenine dinucleotide + 0.000432883 Nicotinamide adenine dinucleotide phosphate + 0.179414 L-Phenylalanine + 0.214074 L-Proline + 0.000215957 Pyridoxal 5'-phosphate + 0.000215957 Riboflavin + 0.208977 L-Serine + 0.004201 Sulfate + 0.000215957 5,6,7,8-Tetrahydrofolate + 0.000215957 Thiamine diphosphate + 0.245675 L-Threonine + 0.0550478 L-Tryptophan + 0.133541 L-Tyrosine + 0.0968419 Undecaprenyl-diphospho-N-acetylmuramoyl-(N-acetylglucosamine)-L-ala-D-glu-meso-2,6-diaminopimeloyl-D-ala-D-ala + 0.139553 UTP + 0.409798 L-Valine + 0.000330231 Zinc => 52.2462 ADP + 52.2462 H+ + 52.242 Phosphate + 0.749462 Diphosphate